De Novo Triacylglycerol Biosynthesis TG(24:0/14:1(9Z)/18:4(6Z,9Z,12Z,15Z)) (SMP0153761)

Organism: Bos taurus
Category: Metabolite Pathway / Metabolic
Propagated by homology from SMP0020235

Summary
A triglyceride (TG, triacylglycerol, TAG, or triacylglyceride) is an ester derived from glycerol and three fatty acids. Triglycerides are the main constituents of body fat in humans and other animals, as well as vegetable fat. They are also present in the blood to enable the bidirectional transference of adipose fat and blood glucose from the liver, and are a major component of human skin oils. (Wikipedia) De novo biosynthesis of triglycerides is also known as the phosphatidic acid pathway, and it is mainly associated with the liver and adipose tissue. All membrane-localized enzymes are coloured dark green in the image. First, dihydroxyacetone phosphate (or glycerone phosphate) from glycolysis is used by the cytosolic enzyme glycerol-3-phosphate dehydrogenase [NAD(+)] to synthesize sn-glycerol 3-phosphate. Second, the mitochondrial outer membrane enzyme glycerol-3-phosphate acyltransferase esterifies an acyl-group to the sn-1 position of sn-glycerol 3-phosphate to form 1-acyl-sn-glycerol 3-phosphate (lysophosphatidic acid or LPA). The next three steps are localized to the endoplasmic reticulum membrane. The enzyme 1-acyl-sn-glycerol-3-phosphate acyltransferase converts LPA into phosphatidic acid (1,2-diacyl-sn-glycerol 3-phosphate) by esterifying an acyl-group to the sn-2 position of the glycerol backbone. Next, magnesium-dependent phosphatidate phosphatase catalyzes the conversion of phosphatidic acid into diacylglycerol. Last, the enzyme diacylglycerol O-acyltransferase synthesizes triacylglycerol from diacylglycerol and a fatty acyl-CoA.

Reactions among these elements
1. Dihydroxyacetone phosphate + NADH => Glycerol 3-phosphate + NAD; catalyst: Glycerol-3-phosphate dehydrogenase [NAD(+)], cytoplasmic (GPD1)
2. Tetracosanoyl-CoA   + Glycerol 3-phosphate => Coenzyme A + LysoPA(24:0/0:0); catalyst: Glycerol-3-phosphate acyltransferase (GNPAT)
3. LysoPA(24:0/0:0) + Myristoleoyl-CoA => Coenzyme A + PA(24:0/14:1(9Z)); catalyst: 1-Acyl-sn-glycerol-3-phosphate acyltransferase
4. PA(24:0/14:1(9Z)) + Water => DG(24:0/14:1(9Z)/0:0) + Phosphate; catalyst: Phosphatidate phosphatase
5. DG(24:0/14:1(9Z)/0:0) + Stearidonoyl-CoA => TG(24:0/14:1(9Z)/18:4(6Z,9Z,12Z,15Z)) + Coenzyme A; catalyst: Diacylglycerol O-acyltransferase

Proteins
Glycerol-3-phosphate dehydrogenase [NAD(+)], cytoplasmic (GPD1, Q5EA88)

Metabolites
Coenzyme A; DG(24:0/14:1(9Z)/0:0); Dihydroxyacetone phosphate; Glycerol 3-phosphate; Hydrogen Ion; LysoPA(24:0/0:0); Myristoleoyl-CoA; NAD; NADH; PA(24:0/14:1(9Z)); Phosphate; Stearidonoyl-CoA; Tetracosanoyl-CoA  ; TG(24:0/14:1(9Z)/18:4(6Z,9Z,12Z,15Z)); Water

References
PMID 16305752, PMID 16276094, PMID 11860120, PMID 19393038, PMID 11827942, PMID 12077321